A KEGG organism pathway
Organism: Formosa sediminum (Prokaryotes > Bacteria > Bacteroidota > Formosa) (part 6 of 6)
The steps and any description are KEGG's general ones. This genome's genes are matched to them by orthology.

Further reactions
  dTTP <=> dTMP. dTTP + H2O <=> dTMP + Diphosphate (R11323, EC 3.6.1.-). Catalysed by nucleoside triphosphate pyrophosphatase: maf.
  Thymidine <=> dTMP. dTMP + H2O <=> Thymidine + Orthophosphate (R01569, EC 3.1.3.5). Catalysed by 5'-nucleotidase: FNB79_17050; 5'/3'-nucleotidase: surE.
  3-Hydroxypimeloyl-CoA <=> 3-Oxopimeloyl-CoA. 3-Hydroxypimeloyl-CoA + NAD+ <=> 3-Oxopimeloyl-CoA + NADH + H+ (R05305, EC 1.1.1.35). Catalysed by 3-hydroxyacyl-CoA dehydrogenase: FNB79_10500.
  3-Oxopimeloyl-CoA <=> Glutaryl-CoA. 3-Oxopimeloyl-CoA + CoA <=> Glutaryl-CoA + Acetyl-CoA (R05586, EC 2.3.1.16). Catalysed by acetyl-CoA acyltransferase: FNB79_10490.
  Biotin <=> Biotinyl-5'-AMP. ATP + Biotin <=> Diphosphate + Biotinyl-5'-AMP (R01074, EC 6.3.4.15). Catalysed by BirA family transcriptional regulator, biotin operon repressor / biotin---[acetyl-CoA-carboxylase] ligase: FNB79_07545.
  Biotinyl-5'-AMP <=> Holo-[carboxylase]. Biotinyl-5'-AMP + Apo-[carboxylase] <=> AMP + Holo-[carboxylase] (R05145, EC 6.3.4.15). Catalysed by BirA family transcriptional regulator, biotin operon repressor / biotin---[acetyl-CoA-carboxylase] ligase: FNB79_07545.
  HCO3- <=> CO2. HCO3- + H+ <=> CO2 + H2O (R10092, EC 4.2.1.1). Catalysed by carbonic anhydrase: FNB79_03295.
  Starch <=> Dextrin. Starch <=> Dextrin + Maltose (R02112, EC 3.2.1.1). Catalysed by alpha-amylase: FNB79_06055.
  Maltodextrin <=> Maltose. Maltodextrin + H2O <=> Maltose (R11262, EC 3.2.1.1). Catalysed by alpha-amylase: FNB79_06055.
  Maltose <=> D-Glucose. Maltose + H2O <=> 2 D-Glucose (R00028, EC 3.2.1.20). Catalysed by alpha-glucosidase: FNB79_04020, FNB79_09955.
  Maltose <=> D-Glucose. Maltose + Orthophosphate <=> D-Glucose + beta-D-Glucose 1-phosphate (R01555, EC 2.4.1.8). Catalysed by maltose phosphorylase: FNB79_06030.
  4a-Hydroxytetrahydrobiopterin <=> Dihydrobiopterin. 4a-Hydroxytetrahydrobiopterin <=> Dihydrobiopterin + H2O (R04734, EC 4.2.1.96). Catalysed by 4a-hydroxytetrahydrobiopterin dehydratase: FNB79_14160.
  Tetrahydrobiopterin <=> 7,8-Dihydrobiopterin. Tetrahydrobiopterin + NADP+ <=> 7,8-Dihydrobiopterin + NADPH + H+ (R11765, EC 1.5.1.3). Catalysed by dihydrofolate reductase: FNB79_02475.
  O-Acetyl-L-serine <=> S-Sulfo-L-cysteine. O-Acetyl-L-serine + Thiosulfate <=> S-Sulfo-L-cysteine + Acetate (R03132, EC 2.5.1.144). Catalysed by S-sulfo-L-cysteine synthase (O-acetyl-L-serine-dependent): cysM (FNB79_02205).
  Naringenin <=> Naringenin 7-O-beta-D-glucoside. Naringenin 7-O-beta-D-glucoside + H2O <=> Naringenin + beta-D-Glucose (R13081, EC 3.2.1.21). Catalysed by beta-glucosidase: bglX, FNB79_09990; beta-glucosidase: FNB79_12275.
  (S)-4-Hydroxymandelonitrile <=> Dhurrin. Dhurrin + H2O <=> (S)-4-Hydroxymandelonitrile + beta-D-Glucose (R10035, EC 3.2.1.21). Catalysed by beta-glucosidase: bglX, FNB79_09990; beta-glucosidase: FNB79_12275.
  N-Acylsphingosine <=> Glucosylceramide. Glucosylceramide + H2O <=> D-Glucose + N-Acylsphingosine (R01498, EC 3.2.1.45). Catalysed by glucosylceramidase: FNB79_09950, FNB79_10030, FNB79_16510, FNB79_16520.
  Galactosylceramide <=> Sulfatide. Sulfatide + H2O <=> Galactosylceramide + Sulfate (R04856, EC 3.1.6.1). Catalysed by arylsulfatase: FNB79_00275, FNB79_00280, FNB79_00285, FNB79_09945.
  Reduced FMN <=> Dimethylbenzimidazole. Reduced FMN + Oxygen <=> Dimethylbenzimidazole + D-Erythrose 4-phosphate + H2O (R09083, EC 1.13.11.79). Catalysed by 5,6-dimethylbenzimidazole synthase: bluB (FNB79_10720).
  Molybdoenzyme molybdenum cofactor <=> Guanylyl molybdenum cofactor. Molybdoenzyme molybdenum cofactor + GTP <=> Guanylyl molybdenum cofactor + Diphosphate (R11581, EC 2.7.7.77). Catalysed by molybdenum cofactor guanylyltransferase: FNB79_07795.
  5-Oxoproline <=> L-Glutamate. ATP + 5-Oxoproline + 2 H2O <=> ADP + Orthophosphate + L-Glutamate (R00251, EC 3.5.2.9). Catalysed by 5-oxoprolinase (ATP-hydrolysing) subunit A: pxpA (FNB79_13220).
  Propanoate <=> Propanoyl-CoA. ATP + Propanoate + CoA <=> AMP + Diphosphate + Propanoyl-CoA (R00925, EC 6.2.1.1). Catalysed by acetyl-CoA synthetase: acs.
  Propanoate <=> Propanoyl phosphate. ATP + Propanoate <=> ADP + Propanoyl phosphate (R01353, EC 2.7.2.1). Catalysed by acetate kinase: FNB79_15845.
  D-Tagatose 6-phosphate <=> D-Tagatose 1,6-bisphosphate. D-Tagatose 6-phosphate + ATP <=> D-Tagatose 1,6-bisphosphate + ADP (R03236, EC 2.7.1.11). Catalysed by 6-phosphofructokinase 1: pfkA; 6-phosphofructokinase 2: FNB79_14290; ATP-dependent phosphofructokinase / diphosphate-dependent phosphofructokinase: FNB79_10215.
  D-Tagatose 6-phosphate <=> D-Tagatose 1,6-bisphosphate. CTP + D-Tagatose 6-phosphate <=> CDP + D-Tagatose 1,6-bisphosphate (R03237, EC 2.7.1.11). Catalysed by 6-phosphofructokinase 1: pfkA; 6-phosphofructokinase 2: FNB79_14290.
  D-Tagatose 6-phosphate <=> D-Tagatose 1,6-bisphosphate. UTP + D-Tagatose 6-phosphate <=> UDP + D-Tagatose 1,6-bisphosphate (R03238, EC 2.7.1.11). Catalysed by 6-phosphofructokinase 1: pfkA; 6-phosphofructokinase 2: FNB79_14290.
  D-Tagatose 6-phosphate <=> D-Tagatose 1,6-bisphosphate. ITP + D-Tagatose 6-phosphate <=> IDP + D-Tagatose 1,6-bisphosphate (R03239, EC 2.7.1.11). Catalysed by 6-phosphofructokinase 1: pfkA; 6-phosphofructokinase 2: FNB79_14290.
  Agmatine <=> N-Carbamoylputrescine. Agmatine + H2O <=> N-Carbamoylputrescine + Ammonia (R01416, EC 3.5.3.12). Catalysed by agmatine deiminase: FNB79_13680.
  N-Carbamoylputrescine <=> Putrescine. N-Carbamoylputrescine + H2O <=> Putrescine + CO2 + Ammonia (R01152, EC 3.5.1.53). Catalysed by N-carbamoylputrescine amidase: FNB79_13685.
  4-Aminobutyraldehyde <=> 4-Aminobutanoate. 4-Aminobutyraldehyde + NADP+ + H2O <=> 4-Aminobutanoate + NADPH + H+ (R01986, EC 1.2.1.3). Catalysed by aldehyde dehydrogenase (NAD+): FNB79_02930.
  4-Aminobutyraldehyde <=> 4-Aminobutanoate. 4-Aminobutyraldehyde + NAD+ + H2O <=> 4-Aminobutanoate + NADH + H+ (R02549, EC 1.2.1.3). Catalysed by aldehyde dehydrogenase (NAD+): FNB79_02930.
  Putrescine <=> N-Acetylputrescine. Acetyl-CoA + Putrescine <=> CoA + N-Acetylputrescine (R01154, EC 2.3.1.57). Catalysed by diamine N-acetyltransferase: FNB79_00030.
  N1-(3-Aminopropyl)agmatine <=> Spermidine. N1-(3-Aminopropyl)agmatine + H2O <=> Spermidine + Urea (R10347, EC 3.5.3.24). Catalysed by N1-aminopropylagmatine ureohydrolase: speB (FNB79_06140).
  3,4-Dihydroxymandelaldehyde <=> 3,4-Dihydroxyphenylethyleneglycol. 3,4-Dihydroxyphenylethyleneglycol + NAD+ <=> 3,4-Dihydroxymandelaldehyde + NADH + H+ (R04880, EC 1.1.1.1). Catalysed by alcohol dehydrogenase: FNB79_16325.
  L-Glutamate 5-semialdehyde <=> L-Glutamate. L-Glutamate 5-semialdehyde + NAD+ + H2O <=> L-Glutamate + NADH + H+ (R00245, EC 1.2.1.88). Catalysed by 1-pyrroline-5-carboxylate dehydrogenase: pruA.
  3'-Phosphoadenylyl sulfate <=> Adenylyl sulfate. 3'-Phosphoadenylyl sulfate + H2O <=> Adenylyl sulfate + Orthophosphate (R00508, EC 3.1.3.7). Catalysed by 3'(2'), 5'-bisphosphate nucleotidase: cysQ (FNB79_04260); bifunctional oligoribonuclease and PAP phosphatase NrnA: FNB79_15955.
  sn-Glycerol 3-phosphate <=> Glycerone phosphate. sn-Glycerol 3-phosphate + NAD+ <=> Glycerone phosphate + NADH + H+ (R00842, EC 1.1.1.94). Catalysed by glycerol-3-phosphate dehydrogenase (NAD(P)+): FNB79_03240.
  sn-Glycerol 3-phosphate <=> Glycerone phosphate. sn-Glycerol 3-phosphate + NADP+ <=> Glycerone phosphate + NADPH + H+ (R00844, EC 1.1.1.94). Catalysed by glycerol-3-phosphate dehydrogenase (NAD(P)+): FNB79_03240.
  1,2-Diacyl-sn-glycerol <=> Phosphatidate. ATP + 1,2-Diacyl-sn-glycerol <=> ADP + Phosphatidate (R02240, EC 2.7.1.107). Catalysed by diacylglycerol kinase (ATP): FNB79_08745.
  N-Acetyl-D-glucosamine 6-phosphate <=> D-Glucosamine 6-phosphate. N-Acetyl-D-glucosamine 6-phosphate + H2O <=> D-Glucosamine 6-phosphate + Acetate (R02059, EC 3.5.1.25). Catalysed by N-acetylglucosamine-6-phosphate deacetylase: FNB79_14765.
  N-Acetyl-D-glucosamine 6-phosphate <=> N-Acetylmuramic acid 6-phosphate. (R)-Lactate + N-Acetyl-D-glucosamine 6-phosphate <=> N-Acetylmuramic acid 6-phosphate + H2O (R08555, EC 4.2.1.126). Catalysed by N-acetylmuramic acid 6-phosphate etherase: murQ (FNB79_00065), murQ (FNB79_05030).
  Phytic acid <=> D-myo-Inositol 1,2,4,5,6-pentakisphosphate. Phytic acid + H2O <=> D-myo-Inositol 1,2,4,5,6-pentakisphosphate + Orthophosphate (R03371, EC 3.1.3.8). Catalysed by 3-phytase: FNB79_05490.
  Globotriaosylceramide <=> Globoside. H2O + Globoside <=> N-Acetyl-D-galactosamine + Globotriaosylceramide (R05963, EC 3.2.1.52). Catalysed by hexosaminidase: FNB79_14735, FNB79_14935.
  GM3 <=> GM2. GM2 + H2O <=> GM3 + N-Acetyl-D-galactosamine (R06004, EC 3.2.1.52). Catalysed by hexosaminidase: FNB79_14735, FNB79_14935.
  5-Dehydro-4-deoxy-D-glucuronate <=> (4S)-4,6-Dihydroxy-2,5-dioxohexanoate (R04383, EC 5.3.1.17). Catalysed by 4-deoxy-L-threo-5-hexosulose-uronate ketol-isomerase: kduI (FNB79_10055), kduI (FNB79_14930).
  4-Deoxy-L-threo-hex-4-enopyranuronate <=> 5-Dehydro-4-deoxy-D-glucuronate (R13196, EC 4.2.99.25). Catalysed by unsaturated pyranuronate lyase: FNB79_01185.
  Cardiolipin <=> Phosphatidylglycerol. 2 Phosphatidylglycerol <=> Cardiolipin + Glycerol (R07390, EC 2.7.8.-). Catalysed by cardiolipin synthase A/B: cls (FNB79_15995).
  D-Glucose 6-phosphate <=> D-Glucose. ATP + D-Glucose <=> ADP + D-Glucose 6-phosphate (R00299, EC 2.7.1.2). Catalysed by glucokinase: FNB79_14800.
  D-Glucose 6-phosphate <=> D-Fructose 6-phosphate (R00771, EC 5.3.1.9). Catalysed by glucose-6-phosphate isomerase: FNB79_05315.
  Lactosylceramide sulfate <=> Gangliotriaosylceramide-II3 sulfate. Gangliotriaosylceramide-II3 sulfate + H2O <=> Lactosylceramide sulfate + N-Acetyl-D-galactosamine (R12963, EC 3.2.1.52). Catalysed by hexosaminidase: FNB79_14735, FNB79_14935.
  Glutathione <=> Cys-Gly. Glutathione + H2O <=> Cys-Gly + L-Glutamate (R00494, EC 3.4.19.13). Catalysed by gamma-glutamyltranspeptidase / glutathione hydrolase: ggt (FNB79_10575), ggt (FNB79_13270).
  Cys-Gly <=> Glycine + L-Cysteine. Cys-Gly + H2O <=> L-Cysteine + Glycine (R00899, EC 3.4.11.2, 3.4.13.-). Catalysed by aminopeptidase N: FNB79_05885, FNB79_15650; dipeptidase D: FNB79_15970.
  Glutathione <=> (5-L-Glutamyl)-L-amino acid. Glutathione + L-Amino acid <=> Cys-Gly + (5-L-Glutamyl)-L-amino acid (R01262, EC 2.3.2.2). Catalysed by gamma-glutamyltranspeptidase / glutathione hydrolase: ggt.
  R-S-Glutathione <=> R-S-Cysteinylglycine. R-S-Glutathione + H2O <=> R-S-Cysteinylglycine + L-Glutamate (R03916, EC 2.3.2.2). Catalysed by gamma-glutamyltranspeptidase / glutathione hydrolase: ggt.
  R-S-Cysteinylglycine <=> S-Substituted L-cysteine. R-S-Cysteinylglycine + H2O <=> S-Substituted L-cysteine + Glycine (R04951, EC 3.4.11.2, 3.4.13.-). Catalysed by aminopeptidase N: FNB79_05885, FNB79_15650; dipeptidase D: FNB79_15970.
  Glutathione disulfide <=> Glutathione. 2 Glutathione + NADP+ <=> Glutathione disulfide + NADPH + H+ (R00115, EC 1.8.1.7). Catalysed by glutathione reductase (NADPH): FNB79_04465.
  L-Fucose <=> L-Fuculose (R03163, EC 5.3.1.25, 5.3.1.3). Catalysed by L-fucose/D-arabinose isomerase: FNB79_16335.
  Nitroalkane <=> Nitrite. Ethylnitronate + Oxygen + Reduced FMN <=> Acetaldehyde + Nitrite + FMN + H2O (R00025, EC 1.13.12.16). Catalysed by nitronate monooxygenase: FNB79_12360.
  Peptide <=> L-Proline. Peptide + H2O <=> L-Proline + Peptide (R00135, EC 3.4.11.5). Catalysed by proline iminopeptidase: pip (FNB79_15365).
  4-Hydroxy-2-oxoglutarate <=> Glyoxylate. 4-Hydroxy-2-oxoglutarate <=> Pyruvate + Glyoxylate (R00470, EC 4.1.3.42). Catalysed by 2-dehydro-3-deoxyphosphogluconate aldolase / (4S)-4-hydroxy-2-oxoglutarate aldolase: FNB79_10220.
  L-Asparagine <=> L-Aspartate. L-Asparagine + H2O <=> L-Aspartate + Ammonia (R00485, EC 3.5.1.1). Catalysed by L-asparaginase: FNB79_03065.
  L-Asparagine <=> L-Aspartate. ATP + L-Aspartate + L-Glutamine + H2O <=> AMP + Diphosphate + L-Asparagine + L-Glutamate (R00578, EC 6.3.5.4). Catalysed by asparagine synthase (glutamine-hydrolysing): asnB (FNB79_10150).
  ITP <=> IMP. ITP + H2O <=> IMP + Diphosphate (R00720, EC 3.6.1.66). Catalysed by XTP/dITP diphosphohydrolase: FNB79_10525.
  ITP <=> IDP. ATP + IDP <=> ADP + ITP (R00722, EC 2.7.4.6). Catalysed by nucleoside-diphosphate kinase: FNB79_15950.
  Ethanol <=> Acetaldehyde. Ethanol + NADP+ <=> Acetaldehyde + NADPH + H+ (R00746, EC 1.1.1.2). Catalysed by alcohol dehydrogenase (NADP+): FNB79_13450.
  Ethanol <=> Acetaldehyde. Ethanol + NAD+ <=> Acetaldehyde + NADH + H+ (R00754, EC 1.1.1.1). Catalysed by alcohol dehydrogenase: FNB79_16325.
  Mannitol <=> D-Fructose. Mannitol + NAD+ <=> D-Fructose + NADH + H+ (R00868, EC 1.1.1.67). Catalysed by mannitol 2-dehydrogenase: FNB79_08615.
  Dolichyl phosphate D-mannose <=> GDP-mannose + Dolichyl phosphate. GDP-mannose + Dolichyl phosphate <=> GDP + Dolichyl phosphate D-mannose (R01009, EC 2.4.1.83). Catalysed by dolichol-phosphate mannosyltransferase: FNB79_05820.
  ADP-ribose <=> D-Ribose 5-phosphate. ADP-ribose + H2O <=> AMP + D-Ribose 5-phosphate (R01054, EC 3.6.1.13, 3.6.1.-). Catalysed by ADP-ribose diphosphatase: FNB79_14060.
  Histamine <=> L-Histidine. L-Histidine <=> Histamine + CO2 (R01167, EC 4.1.1.22). Catalysed by histidine decarboxylase: FNB79_16140.
  O-Acetyl-L-homoserine <=> L-Homocysteine. O-Acetyl-L-homoserine + Hydrogen sulfide <=> L-Homocysteine + Acetate (R01287, EC 2.5.1.49). Catalysed by O-acetylhomoserine (thiol)-lyase: FNB79_02250.
  2-Oxosuccinamate <=> Oxaloacetate. 2-Oxosuccinamate + H2O <=> Oxaloacetate + Ammonia (R00348, EC 3.5.1.3). Catalysed by omega-amidase: FNB79_05515.
  Acyl-[acyl-carrier protein] <=> trans-2,3-Dehydroacyl-[acyl-carrier protein]. Acyl-[acyl-carrier protein] + NADP+ <=> trans-2,3-Dehydroacyl-[acyl-carrier protein] + NADPH + H+ (R01404, EC 1.3.1.10). Catalysed by enoyl-[acyl-carrier protein] reductase I: FNB79_17005.
  1,4-beta-D-Xylan <=> D-Xylose. D-Xylose + 1,4-beta-D-Xylan <=> 1,4-beta-D-Xylan + H2O (R01433, EC 3.2.1.37). Catalysed by xylan 1,4-beta-xylosidase: FNB79_10035, FNB79_16220.
  D-Xylose <=> D-Xylulose (R01432, EC 5.3.1.5). Catalysed by xylose isomerase: xylA.
  Cob(I)alamin <=> Cobamide coenzyme. ATP + Cob(I)alamin <=> Triphosphate + Cobamide coenzyme (R01492, EC 2.5.1.17). Catalysed by cob(I)alamin adenosyltransferase: FNB79_09015, FNB79_10765.
  Deoxycytidine <=> dCMP. dCMP + H2O <=> Deoxycytidine + Orthophosphate (R01664, EC 3.1.3.5). Catalysed by 5'-nucleotidase: FNB79_17050; 5'/3'-nucleotidase: surE.
  Deoxycytidine <=> dCMP. ATP + Deoxycytidine <=> ADP + dCMP (R01666, EC 2.7.1.74). Catalysed by deoxyadenosine/deoxycytidine kinase: FNB79_02415.
  Pyridoxal <=> Pyridoxamine. Pyridoxamine + H2O + Oxygen <=> Pyridoxal + Ammonia + Hydrogen peroxide (R01710, EC 1.4.3.5). Catalysed by pyridoxamine 5'-phosphate oxidase: pdxH.
  Pyridoxal <=> Pyridoxine. Pyridoxine + Oxygen <=> Pyridoxal + Hydrogen peroxide (R01711, EC 1.4.3.5). Catalysed by pyridoxamine 5'-phosphate oxidase: pdxH.
  (R)-S-Lactoylglutathione <=> (R)-Lactate. (R)-S-Lactoylglutathione + H2O <=> Glutathione + (R)-Lactate (R01736, EC 3.1.2.6). Catalysed by hydroxyacylglutathione hydrolase: FNB79_16785.
  O-Acetyl-L-homoserine <=> L-Homocysteine. O-Acetyl-L-homoserine + Thiosulfate + Thioredoxin + H+ <=> L-Homocysteine + Sulfite + Thioredoxin disulfide + Acetate (R02026). Catalysed by O-acetylhomoserine (thiol)-lyase: FNB79_02250.
  Imidazole-4-acetaldehyde <=> Imidazole-4-acetate. Imidazole-4-acetaldehyde + NAD+ + H2O <=> Imidazole-4-acetate + NADH + H+ (R04065, EC 1.2.1.3). Catalysed by aldehyde dehydrogenase (NAD+): FNB79_02930.
  (S)-Lactaldehyde <=> (S)-Lactate. (S)-Lactaldehyde + NAD+ + H2O <=> (S)-Lactate + NADH + H+ (R01446, EC 1.2.1.22). Catalysed by lactaldehyde dehydrogenase / glycolaldehyde dehydrogenase: aldA.
  Nicotinamide-beta-riboside <=> Nicotinamide. Nicotinamide-beta-riboside + Orthophosphate <=> Nicotinamide + alpha-D-Ribose 1-phosphate (R02294, EC 2.4.2.1). Catalysed by purine-nucleoside phosphorylase: FNB79_06235; purine-nucleoside phosphorylase: deoD.
  Nicotinamide-beta-riboside <=> Nicotinamide D-ribonucleotide. Nicotinamide D-ribonucleotide + H2O <=> Nicotinamide-beta-riboside + Orthophosphate (R02323, EC 3.1.3.5). Catalysed by 5'-nucleotidase: FNB79_17050; 5'/3'-nucleotidase: surE.
  Nicotinamide D-ribonucleotide <=> NAD+. ATP + Nicotinamide D-ribonucleotide <=> Diphosphate + NAD+ (R00137, EC 2.7.7.18). Catalysed by nicotinate-nucleotide adenylyltransferase: FNB79_05050.
  L-Rhamnulose 1-phosphate <=> Glycerone phosphate. L-Rhamnulose 1-phosphate <=> Glycerone phosphate + (S)-Lactaldehyde (R02263, EC 4.1.2.19). Catalysed by rhamnulose-1-phosphate aldolase: rhaD.
  Deoxycytidine <=> Deoxyuridine. Deoxycytidine + H2O <=> Deoxyuridine + Ammonia (R02485, EC 3.5.4.5). Catalysed by cytidine deaminase: FNB79_01400.
  Deoxyuridine <=> dUMP. ATP + Deoxyuridine <=> ADP + dUMP (R02099, EC 2.7.1.21). Catalysed by thymidine kinase: FNB79_04450.
  Deoxyuridine <=> dUMP. dUMP + H2O <=> Deoxyuridine + Orthophosphate (R02102, EC 3.1.3.5). Catalysed by 5'-nucleotidase: FNB79_17050; 5'/3'-nucleotidase: surE.
  Deoxyuridine <=> Uracil. Deoxyuridine + Orthophosphate <=> Uracil + 2-Deoxy-D-ribose 1-phosphate (R02484, EC 2.4.2.3, 2.4.2.1). Catalysed by uridine phosphorylase: FNB79_12965; purine-nucleoside phosphorylase: FNB79_06235; purine-nucleoside phosphorylase: deoD.
  (R)-S-Lactoylglutathione <=> Methylglyoxal. (R)-S-Lactoylglutathione <=> Glutathione + Methylglyoxal (R02530, EC 4.4.1.5). Catalysed by lactoylglutathione lyase: FNB79_13040.
  beta-D-Fructose 6-phosphate <=> alpha-D-Glucose 6-phosphate. alpha-D-Glucose 6-phosphate <=> beta-D-Fructose 6-phosphate (R02740, EC 5.3.1.9). Catalysed by glucose-6-phosphate isomerase: FNB79_05315.
  2-Deoxy-D-ribose 5-phosphate <=> D-Glyceraldehyde 3-phosphate. 2-Deoxy-D-ribose 5-phosphate <=> D-Glyceraldehyde 3-phosphate + Acetaldehyde (R01066, EC 4.1.2.4). Catalysed by deoxyribose-phosphate aldolase: deoC (FNB79_00305).
  3-Oxoacyl-[acyl-carrier protein] <=> (3R)-3-Hydroxyacyl-[acyl-carrier protein]. (3R)-3-Hydroxyacyl-[acyl-carrier protein] + NADP+ <=> 3-Oxoacyl-[acyl-carrier protein] + NADPH + H+ (R02767, EC 1.1.1.100). Catalysed by 3-oxoacyl-[acyl-carrier protein] reductase: FNB79_01470, FNB79_13325, fabG.
  (3R)-3-Hydroxyacyl-[acyl-carrier protein] <=> trans-2,3-Dehydroacyl-[acyl-carrier protein]. (3R)-3-Hydroxyacyl-[acyl-carrier protein] <=> trans-2,3-Dehydroacyl-[acyl-carrier protein] + H2O (R10208, EC 4.2.1.59). Catalysed by UDP-3-O-[3-hydroxymyristoyl] N-acetylglucosamine deacetylase / 3-hydroxyacyl-[acyl-carrier-protein] dehydratase: FNB79_13860.
  UDP-N-acetylmuramoyl-L-alanine <=> UDP-N-acetylmuramoyl-L-alanyl-D-glutamate. ATP + UDP-N-acetylmuramoyl-L-alanine + D-Glutamate <=> ADP + Orthophosphate + UDP-N-acetylmuramoyl-L-alanyl-D-glutamate (R02783, EC 6.3.2.9). Catalysed by UDP-N-acetylmuramoylalanine--D-glutamate ligase: murD (FNB79_06415).
  UDP-N-acetylmuramoyl-L-alanyl-gamma-D-glutamyl-L-lysine <=> UDPMurNAc(oyl-L-Ala-D-gamma-Glu-L-Lys-D-Ala-D-Ala). ATP + UDP-N-acetylmuramoyl-L-alanyl-gamma-D-glutamyl-L-lysine + D-Alanyl-D-alanine <=> ADP + Orthophosphate + UDPMurNAc(oyl-L-Ala-D-gamma-Glu-L-Lys-D-Ala-D-Ala) (R04573, EC 6.3.2.10). Catalysed by UDP-N-acetylmuramoyl-tripeptide--D-alanyl-D-alanine ligase: FNB79_01420.
  UDPMurNAc(oyl-L-Ala-D-gamma-Glu-L-Lys-D-Ala-D-Ala) <=> MurAc(oyl-L-Ala-D-gamma-Glu-L-Lys-D-Ala-D-Ala)-diphospho-undecaprenol. UDPMurNAc(oyl-L-Ala-D-gamma-Glu-L-Lys-D-Ala-D-Ala) + di-trans,poly-cis-Undecaprenyl phosphate <=> UMP + MurAc(oyl-L-Ala-D-gamma-Glu-L-Lys-D-Ala-D-Ala)-diphospho-undecaprenol (R05629, EC 2.7.8.13). Catalysed by phospho-N-acetylmuramoyl-pentapeptide-transferase: FNB79_06410.
  MurAc(oyl-L-Ala-D-gamma-Glu-L-Lys-D-Ala-D-Ala)-diphospho-undecaprenol <=> Undecaprenyl-diphospho-N-acetylmuramoyl-(N-acetylglucosamine)-L-alanyl-gamma-D-glutamyl-L-lysyl-D-alanyl-D-alanine. MurAc(oyl-L-Ala-D-gamma-Glu-L-Lys-D-Ala-D-Ala)-diphospho-undecaprenol + UDP-N-acetyl-alpha-D-glucosamine <=> Undecaprenyl-diphospho-N-acetylmuramoyl-(N-acetylglucosamine)-L-alanyl-gamma-D-glutamyl-L-lysyl-D-alanyl-D-alanine + UDP (R05662, EC 2.4.1.227). Catalysed by UDP-N-acetylglucosamine--N-acetylmuramyl-(pentapeptide) pyrophosphoryl-undecaprenol N-acetylglucosamine transferase: murG.
  XTP <=> Xanthosine 5'-phosphate. XTP + H2O <=> Xanthosine 5'-phosphate + Diphosphate (R02720, EC 3.6.1.66). Catalysed by XTP/dITP diphosphohydrolase: FNB79_10525.
  Pantetheine <=> Pantetheine 4'-phosphate. ATP + Pantetheine <=> ADP + Pantetheine 4'-phosphate (R02971, EC 2.7.1.33). Catalysed by type III pantothenate kinase: FNB79_06280.
  UDP-N-acetylmuramoyl-L-alanine <=> UDP-N-acetylmuramate. ATP + UDP-N-acetylmuramate + L-Alanine <=> ADP + Orthophosphate + UDP-N-acetylmuramoyl-L-alanine (R03193, EC 6.3.2.8). Catalysed by UDP-N-acetylmuramate--alanine ligase: FNB79_06430.
  4-Trimethylammoniobutanal <=> 4-Trimethylammoniobutanoate. 4-Trimethylammoniobutanal + NAD+ + H2O <=> 4-Trimethylammoniobutanoate + NADH + H+ (R03283, EC 1.2.1.3). Catalysed by aldehyde dehydrogenase (NAD+): FNB79_02930.
  3'-AMP <=> Adenosine. 3'-AMP + H2O <=> Adenosine + Orthophosphate (R01562, EC 3.1.3.6). Catalysed by 5'/3'-nucleotidase: surE.
  3'-UMP <=> Uridine. 3'-UMP + H2O <=> Uridine + Orthophosphate (R01877, EC 3.1.3.6). Catalysed by 5'/3'-nucleotidase: surE.
  Carbamate <=> Carbamoyl phosphate. ATP + Carbamate <=> ADP + Carbamoyl phosphate (R01395, EC 6.3.5.5). Catalysed by carbamoyl-phosphate synthase large subunit: carB, FNB79_10110; carbamoyl-phosphate synthase small subunit: carA.
  D-Allose 6-phosphate <=> D-Allulose 6-phosphate (R09030, EC 5.3.1.6). Catalysed by ribose 5-phosphate isomerase B: FNB79_04075.
  L-Selenocysteine <=> L-Alanine + Hydrogen selenide. L-Selenocysteine + Reduced acceptor <=> Hydrogen selenide + L-Alanine + Acceptor (R03599, EC 4.4.1.16). Catalysed by cysteine desulfurase / selenocysteine lyase: FNB79_05385.
  Glutaminyl-tRNA <=> L-Glutamine. ATP + L-Glutamine + tRNA(Gln) <=> AMP + Diphosphate + Glutaminyl-tRNA (R03652, EC 6.1.1.18). Catalysed by glutaminyl-tRNA synthetase: FNB79_04105.
  3'-CMP <=> Cytidine. 3'-CMP + H2O <=> Cytidine + Orthophosphate (R02370, EC 3.1.3.6). Catalysed by 5'/3'-nucleotidase: surE.
  Globoside <=> alpha-D-Galactosyl-(1->4)-beta-D-galactosyl-(1->4)-beta-D-glucosyl-(1<->1)-ceramide. alpha-D-Galactosyl-(1->4)-beta-D-galactosyl-(1->4)-beta-D-glucosyl-(1<->1)-ceramide + N-Acetyl-D-galactosamine <=> Globoside + H2O (R04184, EC 3.2.1.52). Catalysed by hexosaminidase: FNB79_14735, FNB79_14935.
  N-Acetyl-D-galactosaminyl-(N-acetylneuraminyl)-D-galactosyl-D-glucosylceramide <=> GM3. N-Acetyl-D-galactosaminyl-(N-acetylneuraminyl)-D-galactosyl-D-glucosylceramide + H2O <=> GM3 + N-Acetyl-D-galactosamine (R04586, EC 3.2.1.52). Catalysed by hexosaminidase: FNB79_14735, FNB79_14935.
  5-Hydroxyindoleacetaldehyde <=> 5-Hydroxyindoleacetate. 5-Hydroxyindoleacetaldehyde + NAD+ + H2O <=> 5-Hydroxyindoleacetate + H+ + NADH (R04903, EC 1.2.1.3). Catalysed by aldehyde dehydrogenase (NAD+): FNB79_02930.
  L-Selenocystathionine <=> Selenohomocysteine. L-Selenocystathionine + H2O <=> Selenohomocysteine + Ammonia + Pyruvate (R04941, EC 4.4.1.13). Catalysed by cysteine-S-conjugate beta-lyase: FNB79_14455.
  Selenohomocysteine <=> L-Selenomethionine. Selenohomocysteine + 5-Methyltetrahydropteroyltri-L-glutamate <=> L-Selenomethionine + Tetrahydropteroyltri-L-glutamate (R09365, EC 2.1.1.13). Catalysed by 5-methyltetrahydrofolate--homocysteine methyltransferase: metH, FNB79_02200.
  L-Selenomethionine <=> Methaneselenol. L-Selenomethionine + H2O <=> Methaneselenol + Ammonia + 2-Oxobutanoate (R04770, EC 4.4.1.11). Catalysed by methionine-gamma-lyase: FNB79_08785.
  L-Selenomethionine <=> Selenomethionyl-tRNA(Met). ATP + L-Selenomethionine + tRNA(Met) <=> AMP + Diphosphate + Selenomethionyl-tRNA(Met) (R04773, EC 6.1.1.10). Catalysed by methionyl-tRNA synthetase: metG (FNB79_04765).
  GA2 <=> Lactosylceramide. GA2 + H2O <=> Lactosylceramide + N-Acetyl-D-galactosamine (R03492, EC 3.2.1.52). Catalysed by hexosaminidase: FNB79_14735, FNB79_14935.
  Guanosine 3'-phosphate <=> Guanosine. Guanosine 3'-phosphate + H2O <=> Guanosine + Orthophosphate (R02148, EC 3.1.3.6). Catalysed by 5'/3'-nucleotidase: surE.
  trans-3-Chloroacrylic acid <=> trans-3-Chloroallyl aldehyde. trans-3-Chloroallyl aldehyde + H2O <=> trans-3-Chloroacrylic acid + 2 H+ (R05237, EC 1.2.1.3). Catalysed by aldehyde dehydrogenase (NAD+): FNB79_02930.
  trans-3-Chloroallyl aldehyde <=> trans-3-Chloro-2-propene-1-ol. trans-3-Chloro-2-propene-1-ol + NAD+ <=> trans-3-Chloroallyl aldehyde + NADH + H+ (R05233, EC 1.1.1.1). Catalysed by alcohol dehydrogenase: FNB79_16325.
  cis-3-Chloroacrylic acid <=> cis-3-Chloroallyl aldehyde. cis-3-Chloroallyl aldehyde + H2O <=> cis-3-Chloroacrylic acid + 2 H+ (R05238, EC 1.2.1.3). Catalysed by aldehyde dehydrogenase (NAD+): FNB79_02930.
  cis-3-Chloroallyl aldehyde <=> cis-3-Chloro-2-propene-1-ol. cis-3-Chloro-2-propene-1-ol + NAD+ <=> cis-3-Chloroallyl aldehyde + NADH + H+ (R05234, EC 1.1.1.1). Catalysed by alcohol dehydrogenase: FNB79_16325.
  Chloroacetic acid <=> Chloroacetaldehyde. Chloroacetaldehyde + NAD+ + H2O <=> Chloroacetic acid + NADH + H+ (R05286, EC 1.2.1.3). Catalysed by aldehyde dehydrogenase (NAD+): FNB79_02930.
  Chloroacetic acid <=> Glycolate. Chloroacetic acid + H2O <=> Glycolate + Hydrochloric acid (R05287, EC 3.8.1.2). Catalysed by 2-haloacid dehalogenase: FNB79_08595, FNB79_12240.
  L-Allothreonine <=> Glycine. L-Allothreonine <=> Glycine + Acetaldehyde (R06171, EC 4.1.2.48). Catalysed by threonine aldolase: FNB79_05095.
  (R)-Lipoate <=> Lipoyl-AMP. ATP + (R)-Lipoate <=> Diphosphate + Lipoyl-AMP (R07770, EC 6.3.1.20). Catalysed by lipoate---protein ligase: FNB79_04110.
  Linamarin <=> Acetone cyanohydrin. Linamarin + H2O <=> Acetone cyanohydrin + beta-D-Glucose (R10040, EC 3.2.1.21). Catalysed by beta-glucosidase: bglX, FNB79_09990; beta-glucosidase: FNB79_12275.
  (S)-2-Aminobutanoate <=> 2-Oxobutanoate. (S)-2-Aminobutanoate + 2-Oxoglutarate <=> 2-Oxobutanoate + L-Glutamate (R10991, EC 2.6.1.42). Catalysed by branched-chain amino acid aminotransferase: FNB79_07990, FNB79_15490.
  gamma-L-Glutamyl-L-2-aminobutyrate <=> Ophthalmate. ATP + gamma-L-Glutamyl-L-2-aminobutyrate + Glycine <=> ADP + Orthophosphate + Ophthalmate (R10994, EC 6.3.2.3). Catalysed by glutathione synthase: FNB79_15015.
  (R)-Lipoate <=> Enzyme N6-(lipoyl)lysine. ATP + (R)-Lipoate + [Lipoyl-carrier protein]-L-lysine <=> Protein N6-(lipoyl)lysine + AMP + Diphosphate (R11143, EC 6.3.1.20). Catalysed by lipoate---protein ligase: FNB79_04110.
  Isomaltose <=> D-Glucose. Isomaltose + H2O <=> alpha-D-Glucose + D-Glucose (R01718, EC 3.2.1.10). Catalysed by oligo-1,6-glucosidase: FNB79_11545.
  H. pylori KDO2-lipid IVA <=> Stearoyl-KDO2-lipid IVA. Octadecanoyl-[acyl-carrier protein] + H. pylori KDO2-lipid IVA <=> Stearoyl-KDO2-lipid IVA + Acyl-carrier protein (R12193, EC 2.3.1.-). Catalysed by Kdo2-lipid IVA lauroyltransferase/acyltransferase: FNB79_10590.
  (R)-Lipoate <=> Lipoylprotein. ATP + (R)-Lipoate + Glycine cleavage system H <=> Lipoylprotein + AMP + Diphosphate (R12433, EC 6.3.1.20). Catalysed by lipoate---protein ligase: FNB79_04110.
  Dihydrolipoate <=> Dihydrolipoyl-AMP. ATP + Dihydrolipoate <=> Dihydrolipoyl-AMP + Diphosphate (R12434). Catalysed by lipoate---protein ligase: FNB79_04110.
  Daidzin <=> Daidzein. Daidzin + H2O <=> Daidzein + beta-D-Glucose (R13051, EC 3.2.1.21). Catalysed by beta-glucosidase: bglX, FNB79_09990; beta-glucosidase: FNB79_12275.
  Acyl-[acyl-carrier protein] + Malonyl-[acyl-carrier protein] <=> 3-Oxoacyl-[acyl-carrier protein] + CO2 + Acyl-carrier protein (R02768, EC 2.3.1.179). Catalysed by 3-oxoacyl-[acyl-carrier-protein] synthase II: fabF.

Other genes on the map
  FNB79_10425: c-type cytochrome [K00406]
  FNB79_10430: CcoQ/FixQ family Cbb3-type cytochrome c oxidase assembly chaperone [K00407]
  FNB79_12515: acyl-CoA desaturase [K00507; EC 1.14.19.1]
  atpB (FNB79_03755): F0F1 ATP synthase subunit [K02108]
  atpE (FNB79_03750): ATP synthase F0 subunit [K02110]
  FNB79_03735: F0F1 ATP synthase subunit alpha [K02111; EC 7.1.2.2, 7.2.2.1]
  FNB79_05200: F0F1 ATP synthase subunit beta [K02112; EC 7.1.2.2, 7.2.2.1]
  atpH (FNB79_03740): ATP synthase F1 subunit delta [K02113]
  FNB79_05195: F0F1 ATP synthase subunit epsilon [K02114]
  atpG (FNB79_03730): ATP synthase F1 subunit gamma [K02115]
  FNB79_02835: cytochrome c oxidase subunit I [K02274; EC 7.1.1.9]
  FNB79_02840: cytochrome c oxidase subunit II [K02275; EC 7.1.1.9]
  FNB79_02750: cytochrome oxidase subunit III [K02276; EC 7.1.1.9]
  FNB79_02755: heme-copper oxidase subunit III [K02276; EC 7.1.1.9]
  nagB (FNB79_05045): glucosamine-6-phosphate deaminase [K02564; EC 3.5.99.6]
  nagB (FNB79_14725): glucosamine-6-phosphate deaminase [K02564; EC 3.5.99.6]
  FNB79_14780: glucosamine-6-phosphate deaminase [K02564; EC 3.5.99.6]
  nagB (FNB79_14895): glucosamine-6-phosphate deaminase [K02564; EC 3.5.99.6]
  FNB79_06400: PASTA domain-containing protein [K03587; EC 3.4.16.4]
  mtgA (FNB79_04410): monofunctional biosynthetic peptidoglycan transglycosylase [K03814; EC 2.4.99.28]
  FNB79_08205: NAD(P)/FAD-dependent oxidoreductase [K03885; EC 1.6.5.9]
  FNB79_12755: NAD(P)/FAD-dependent oxidoreductase [K03885; EC 1.6.5.9]
  FNB79_02530: penicillin-binding protein [K05366; EC 2.4.99.28, 3.4.16.4]
  FNB79_03600: penicillin-binding protein [K05366; EC 2.4.99.28, 3.4.16.4]
  mrdA (FNB79_01950): penicillin-binding protein 2 [K05515; EC 3.4.16.4]
  ccoN (FNB79_10435): cytochrome-c oxidase, cbb3-type subunit I [K15862; EC 7.1.1.9]
  FNB79_10045: L-rhamnose mutarotase [K29028; EC 5.1.3.29]

Name of this pathway: Metabolic pathways - Formosa sediminum
KEGG pathway fop01100

Modules complete in this genome
  Lysine biosynthesis, DAP aminotransferase pathway, aspartate => lysine (M00527)
  Valine/isoleucine biosynthesis, pyruvate => valine / 2-oxobutanoate => isoleucine (M00019)
  Serine biosynthesis, glycerate-3P => serine (M00020)
  Tryptophan biosynthesis, chorismate => tryptophan (M00023)
  C10-C20 isoprenoid biosynthesis, bacteria (M00364)
  Histidine biosynthesis, PRPP => histidine (M00026)
  Methionine degradation (M00035)
  De novo purine biosynthesis, PRPP + glutamine => IMP (M00048)
  Adenine ribonucleotide biosynthesis, IMP => ADP,ATP (M00049)
  Guanine ribonucleotide biosynthesis, IMP => GDP,GTP (M00050)
  Pyrimidine ribonucleotide biosynthesis, UMP => UDP/UTP,CDP/CTP (M00052)
  Cytochrome c oxidase, cbb3-type (M00156)
  Deoxyribonucleotide biosynthesis, ADP/GDP/CDP/UDP => dATP/dGTP/dCTP/dUTP (M00053)
  beta-Oxidation, acyl-CoA synthesis (M00086)
  CMP-KDO biosynthesis, ribulose-5P => CMP-KDO (M00063)
  Citrate cycle, first carbon oxidation, oxaloacetate => 2-oxoglutarate (M00010)
  Citrate cycle, second carbon oxidation, 2-oxoglutarate => oxaloacetate (M00011)
  Glycolysis, core module involving three-carbon compounds (M00002)
  Gluconeogenesis, oxaloacetate => fructose-6P (M00003)
  PRPP biosynthesis, ribose-5P => PRPP (M00005)
  Glycolysis (Embden-Meyerhof pathway), glucose => pyruvate (M00001)
  NAD biosynthesis, aspartate => quinolinate => NAD (M00115)
  Pantothenate biosynthesis, valine/L-aspartate => pantothenate (M00119)
  Pentose phosphate pathway, non-oxidative phase, fructose-6P => ribose-5P (M00007)
  Citrate cycle (TCA cycle, Krebs cycle) (M00009)
  Proline biosynthesis, glutamate => proline (M00015)
  Threonine biosynthesis, aspartate => homoserine => threonine (M00018)
  Coenzyme A biosynthesis, pantothenate => CoA (M00120)
  Heme biosynthesis, plants and bacteria, glutamate => heme (M00121)
  Cobalamin biosynthesis, cobyrinate a,c-diamide => cobalamin (M00122)
  Lycopene biosynthesis, geranylgeranyl-PP => lycopene (M00097)
  Assimilatory sulfate reduction, sulfate => H2S (M00176)
  Cytochrome c oxidase, prokaryotes (M00155)
  Glycine cleavage system (M00621)
  Isoleucine biosynthesis, threonine => 2-oxobutanoate => isoleucine (M00570)
  F-type ATPase, prokaryotes and chloroplasts (M00157)
  Phosphate acetyltransferase-acetate kinase pathway, acetyl-CoA => acetate (M00579)
  Leucine biosynthesis, 2-oxoisovalerate => 2-oxoisocaproate (M00432)
  Fatty acid biosynthesis, initiation (M00082)
  Fatty acid biosynthesis, elongation (M00083)
  CAM (Crassulacean acid metabolism), dark (M00168)
  Pyruvate oxidation, pyruvate => acetyl-CoA (M00307)
  Phosphatidylethanolamine (PE) biosynthesis, PA => PS => PE (M00093)
  dTDP-L-Rha biosynthesis, Glc-1P => dTDP-L-Rha (M00793)
  Glycogen biosynthesis, glucose-1P => glycogen/starch (M00854)
  Lipoic acid biosynthesis, plants and bacteria, octanoyl-ACP => dihydrolipoyl-E2/H (M00881)
  Proline degradation, proline => glutamate (M00970)
  Proline metabolism (M00972)
  GDP-L-Fuc biosynthesis, GDP-Man => GDP-L-Fuc (M01016)
  UDP-GalNAcA biosynthesis, UDP-GlcNAc => UDP-GalNAcA (M01036)
  UDP-GlcA/GalA biosynthesis, UDP-Glc => UDP-GlcA => UDP-GalA (M00999)
  GDP-Man biosynthesis, Fru-6P => GDP-Man (M01000)

Related pathways
  Glycolysis / Gluconeogenesis; Citrate cycle (TCA cycle); Pentose phosphate pathway; Pentose and glucuronate interconversions; Fructose and mannose metabolism; Galactose metabolism; Ascorbate and aldarate metabolism; Fatty acid biosynthesis; Fatty acid degradation; Mycolic acid biosynthesis; Ubiquinone and other terpenoid-quinone biosynthesis; Oxidative phosphorylation; Arginine biosynthesis; Purine metabolism; Pyrimidine metabolism; Alanine, aspartate and glutamate metabolism; Glycine, serine and threonine metabolism; Monobactam biosynthesis; Cysteine and methionine metabolism; Valine, leucine and isoleucine degradation; Valine, leucine and isoleucine biosynthesis; Lysine biosynthesis; Lysine degradation; Arginine and proline metabolism; Carbapenem biosynthesis; Histidine metabolism; Tyrosine metabolism; Phenylalanine metabolism; Chlorocyclohexane and chlorobenzene degradation; Benzoate degradation; Fluorobenzoate degradation; Tryptophan metabolism; Phenylalanine, tyrosine and tryptophan biosynthesis; Novobiocin biosynthesis; beta-Alanine metabolism; Taurine and hypotaurine metabolism; Selenocompound metabolism; Cyanoamino acid metabolism; D-Amino acid metabolism; Glutathione metabolism; Starch and sucrose metabolism; Other glycan degradation; Amino sugar and nucleotide sugar metabolism; Streptomycin biosynthesis; Polyketide sugar unit biosynthesis; Acarbose and validamycin biosynthesis; Lipopolysaccharide biosynthesis; O-Antigen nucleotide sugar biosynthesis; O-Antigen repeat unit biosynthesis; Exopolysaccharide biosynthesis; Peptidoglycan biosynthesis; Teichoic acid biosynthesis; Glycerolipid metabolism; Inositol phosphate metabolism; Glycerophospholipid metabolism; Ether lipid metabolism; Linoleic acid metabolism; alpha-Linolenic acid metabolism; Sphingolipid metabolism; Pyruvate metabolism; Toluene degradation; Chloroalkane and chloroalkene degradation; Naphthalene degradation; Glyoxylate and dicarboxylate metabolism; Nitrotoluene degradation; Propanoate metabolism; Butanoate metabolism; C5-Branched dibasic acid metabolism; One carbon pool by folate; Methane metabolism; Carbon fixation by Calvin cycle; Other carbon fixation pathways; Thiamine metabolism; Riboflavin metabolism; Vitamin B6 metabolism; Nicotinate and nicotinamide metabolism; Pantothenate and CoA biosynthesis; Biotin metabolism; Lipoic acid metabolism; Folate biosynthesis; Porphyrin metabolism; Terpenoid backbone biosynthesis; Carotenoid biosynthesis; Pinene, camphor and geraniol degradation; Nitrogen metabolism; Sulfur metabolism; Degradation of flavonoids; Biosynthesis of various plant secondary metabolites; Biosynthesis of unsaturated fatty acids
